Metabolic pathways - Frateuria soli (part 5 of 7)
KEGG pathway fsg01100
Organism: Frateuria soli (Prokaryotes > Bacteria > other Gammaproteobacteria > Frateuria)
Derived from the reference map by orthology, which does not show that the pathway is active here.

Further reactions:
- (Gal)1 (GlcNAc)2 (S)2 <=> (Gal)1 (GlcNAc)1 (S)1. G13073 + H2O <=> G01391 + N-Acetyl-D-glucosamine 6-sulfate (R07810, EC 3.2.1.52). Catalysed by hexosaminidase: LQ771_14220.
- S-Ribosyl-L-homocysteine <=> L-Homocysteine. S-Ribosyl-L-homocysteine <=> (S)-4,5-Dihydroxypentane-2,3-dione + L-Homocysteine (R01291, EC 4.4.1.21). Catalysed by S-ribosylhomocysteine lyase: LQ771_06980.
- L-Tryptophan <=> 7-Chloro-L-tryptophan. L-Tryptophan + FADH2 + Cl- + Oxygen + H+ <=> 7-Chloro-L-tryptophan + FAD + 2 H2O (R09570, EC 1.14.19.9). Catalysed by tryptophan 7-halogenase: LQ771_06495.
- 7,8-Dihydroneopterin 3'-triphosphate <=> 6-Pyruvoyltetrahydropterin. 7,8-Dihydroneopterin 3'-triphosphate <=> 6-Pyruvoyltetrahydropterin + Triphosphate (R04286, EC 4.2.3.12). Catalysed by 6-pyruvoyltetrahydropterin/6-carboxytetrahydropterin synthase: queD.
- Ammonia <=> L-Glutamine. ATP + L-Glutamate + Ammonia <=> ADP + Orthophosphate + L-Glutamine (R00253, EC 6.3.1.2). Catalysed by glutamine synthetase: glnA (LQ771_14730).
- (2R)-3-Sulfolactate <=> 3-Sulfopyruvate. (2R)-3-Sulfolactate + NAD+ <=> 3-Sulfopyruvate + NADH + H+ (R07136, EC 1.1.1.37). Catalysed by malate dehydrogenase: LQ771_09510.
- N-Acetylornithine <=> L-Ornithine. N-Acetylornithine + H2O <=> Acetate + L-Ornithine (R00669, EC 3.5.1.16). Catalysed by acetylornithine deacetylase: LQ771_08915.
- L-Arginine <=> L-Ornithine + Urea. L-Arginine + H2O <=> L-Ornithine + Urea (R00551, EC 3.5.3.1). Catalysed by arginase: rocF (LQ771_12470).
- Acetoacetate <=> (R)-3-Hydroxybutanoate. (R)-3-Hydroxybutanoate + NAD+ <=> Acetoacetate + NADH + H+ (R01361, EC 1.1.1.30). Catalysed by 3-hydroxybutyrate dehydrogenase: LQ771_14645.
- L-Serine <=> Pyruvate. L-Serine <=> Pyruvate + Ammonia (R00220, EC 4.3.1.17, 4.3.1.19). Catalysed by L-serine dehydratase: LQ771_11845; threonine dehydratase: LQ771_14375.
- 3-Aminopropanal <=> beta-Alanine. 3-Aminopropanal + NAD+ + H2O <=> beta-Alanine + NADH + H+ (R00904, EC 1.2.1.3). Catalysed by aldehyde dehydrogenase (NAD+): LQ771_08375.
- 8-Amino-7-(carboxyamino)nonanoate <=> Dethiobiotin. 8-Amino-7-(carboxyamino)nonanoate + ATP <=> Dethiobiotin + ADP + Orthophosphate (R12934, EC 6.3.3.3). Catalysed by dethiobiotin synthetase: bioD.
- CDP-4-dehydro-6-deoxy-D-glucose <=> CDP-4-dehydro-3,6-dideoxy-D-glucose. CDP-4-dehydro-3,6-dideoxy-D-glucose + NAD+ + H2O <=> CDP-4-dehydro-6-deoxy-D-glucose + NADH + H+ (R03391, EC 1.17.1.1). Catalysed by CDP-4-dehydro-6-deoxyglucose reductase, E3: LQ771_13335.
- CDP-4-dehydro-6-deoxy-D-glucose <=> CDP-4-dehydro-3,6-dideoxy-D-glucose. CDP-4-dehydro-3,6-dideoxy-D-glucose + NADP+ + H2O <=> CDP-4-dehydro-6-deoxy-D-glucose + NADPH + H+ (R03392, EC 1.17.1.1). Catalysed by CDP-4-dehydro-6-deoxyglucose reductase, E3: LQ771_13335.
- L-Histidine <=> Hercynine. L-Histidine + 3 S-Adenosyl-L-methionine + H+ <=> Hercynine + 3 S-Adenosyl-L-homocysteine (R01169, EC 2.1.1.44). Catalysed by L-histidine Nalpha-methyltransferase: egtD (LQ771_03110).
- Decaprenol phosphate + UDP-N-acetyl-D-glucosamine <=> GlcNAc-pyrophosphoryldecaprenol. UDP-N-acetyl-D-glucosamine + Decaprenol phosphate <=> UMP + GlcNAc-pyrophosphoryldecaprenol (R12075, EC 2.7.8.35). Catalysed by UDP-GlcNAc:undecaprenyl-phosphate/decaprenyl-phosphate GlcNAc-1-phosphate transferase: LQ771_01340.
- S-Adenosyl-L-homocysteine <=> L-Homocysteine. S-Adenosyl-L-homocysteine + H2O <=> Adenosine + L-Homocysteine (R00192, EC 3.13.2.1). Catalysed by adenosylhomocysteinase: ahcY (LQ771_01415).
- 1D-myo-Inositol 3-phosphate <=> myo-Inositol. 1D-myo-Inositol 3-phosphate + H2O <=> myo-Inositol + Orthophosphate (R01187, EC 3.1.3.25). Catalysed by myo-inositol-1(or 4)-monophosphatase: LQ771_01830.
- L-Arginine <=> Agmatine. L-Arginine <=> Agmatine + CO2 (R00566, EC 4.1.1.19). Catalysed by arginine decarboxylase: speA (LQ771_14650).
- N4-Acetylaminobutanal <=> 4-Acetamidobutanoate. N4-Acetylaminobutanal + NAD+ + H2O <=> 4-Acetamidobutanoate + NADH + H+ (R05050, EC 1.2.1.3). Catalysed by aldehyde dehydrogenase (NAD+): LQ771_08375.
- gamma-L-Glutamylputrescine <=> gamma-Glutamyl-gamma-aminobutyraldehyde. gamma-L-Glutamylputrescine + H2O + Oxygen <=> gamma-Glutamyl-gamma-aminobutyraldehyde + Ammonia + Hydrogen peroxide (R07415, EC 1.4.3.-). Catalysed by gamma-glutamylputrescine oxidase: LQ771_05880.
- (S)-1-Pyrroline-5-carboxylate <=> L-Proline. L-Proline + NADP+ <=> (S)-1-Pyrroline-5-carboxylate + NADPH + H+ (R01251, EC 1.5.1.2). Catalysed by pyrroline-5-carboxylate reductase: proC (LQ771_03540).
- (S)-Malate <=> Pyruvate + CO2. (S)-Malate + NADP+ <=> Pyruvate + CO2 + NADPH + H+ (R00216, EC 1.1.1.40). Catalysed by malate dehydrogenase (oxaloacetate-decarboxylating)(NADP+): LQ771_00405.
- Sulfate <=> Adenylyl sulfate. ATP + Sulfate <=> Diphosphate + Adenylyl sulfate (R00529, EC 2.7.7.4). Catalysed by bifunctional enzyme CysN/CysC: cysN (LQ771_01315), cysC (LQ771_09795); sulfate adenylyltransferase subunit 2: cysD (LQ771_01310), cysD (LQ771_09800); sulfate adenylyltransferase: sat (LQ771_08510).
- Adenylyl sulfate <=> 3'-Phosphoadenylyl sulfate. ATP + Adenylyl sulfate <=> ADP + 3'-Phosphoadenylyl sulfate (R00509, EC 2.7.1.25). Catalysed by bifunctional enzyme CysN/CysC: cysN, cysC.
- sn-Glycerol 3-phosphate <=> 1-Acyl-sn-glycerol 3-phosphate. sn-Glycerol 3-phosphate + Acyl-CoA <=> 1-Acyl-sn-glycerol 3-phosphate + CoA (R00851, EC 2.3.1.15). Catalysed by glycerol-3-phosphate O-acyltransferase: plsB (LQ771_13840).
- 1-Acyl-sn-glycerol 3-phosphate <=> Phosphatidate. Phosphatidate + CoA <=> 1-Acyl-sn-glycerol 3-phosphate + Acyl-CoA (R02241, EC 2.3.1.51). Catalysed by 1-acyl-sn-glycerol-3-phosphate acyltransferase: LQ771_02055.
- 2,5-Dioxopentanoate <=> 2-Oxoglutarate. 2,5-Dioxopentanoate + NADP+ + H2O <=> 2-Oxoglutarate + NADPH + H+ (R00264, EC 1.2.1.3). Catalysed by aldehyde dehydrogenase (NAD+): LQ771_08375.
- (S)-1-Pyrroline-5-carboxylate <=> L-Proline. L-Proline + NAD+ <=> (S)-1-Pyrroline-5-carboxylate + NADH + H+ (R01248, EC 1.5.1.2). Catalysed by pyrroline-5-carboxylate reductase: proC.
- 4-Amino-5-hydroxymethyl-2-methylpyrimidine diphosphate + 4-Methyl-5-(2-phosphooxyethyl)thiazole <=> Thiamin monophosphate. 4-Amino-5-hydroxymethyl-2-methylpyrimidine diphosphate + 4-Methyl-5-(2-phosphooxyethyl)thiazole <=> Diphosphate + Thiamin monophosphate (R03223, EC 2.5.1.3). Catalysed by thiamine-phosphate pyrophosphorylase: thiE.
- 3-(Methylthio)propanoyl-CoA <=> 3-(Methylthio)acryloyl-CoA. 3-(Methylthio)propanoyl-CoA + Acceptor <=> 3-(Methylthio)acryloyl-CoA + Reduced acceptor (R11130, EC 1.3.99.41). Catalysed by 3-(methylsulfanyl)propanoyl-CoA dehydrogenase: LQ771_11725.
- dTDP-4-amino-4,6-dideoxy-D-glucose <=> dTDP-4-acetamido-4,6-dideoxy-D-glucose. Acetyl-CoA + dTDP-4-amino-4,6-dideoxy-D-glucose <=> CoA + dTDP-4-acetamido-4,6-dideoxy-D-glucose (R10174, EC 2.3.1.209). Catalysed by dTDP-4-amino-4,6-dideoxy-D-glucose acyltransferase: LQ771_03785.
- Prephenate <=> L-Arogenate. Oxaloacetate + L-Arogenate <=> L-Aspartate + Prephenate (R01731, EC 2.6.1.57). Catalysed by aromatic-amino-acid transaminase: LQ771_15885.
- L-Ornithine <=> D-Ornithine (R00672, EC 5.1.1.10). Catalysed by amino-acid racemase: LQ771_09250.
- L-Arogenate <=> L-Phenylalanine. L-Arogenate <=> L-Phenylalanine + H2O + CO2 (R00691, EC 4.2.1.51). Catalysed by chorismate mutase / prephenate dehydratase: pheA.
- O-Acetyl-L-serine + Hydrogen sulfide <=> L-Cysteine. O-Acetyl-L-serine + Hydrogen sulfide <=> L-Cysteine + Acetate (R00897, EC 2.5.1.47). Catalysed by cysteine synthase: LQ771_06310, cysK (LQ771_08505).
- D-Arginine <=> 5-Guanidino-2-oxopentanoate. D-Arginine + Acceptor + H2O <=> 5-Guanidino-2-oxopentanoate + Ammonia + Reduced acceptor (R11018, EC 1.4.99.6). Catalysed by D-arginine dehydrogenase: LQ771_00735.
- Thiosulfate <=> Tetrathionate. 2 Thiosulfate + 2 Ferricytochrome c <=> Tetrathionate + 2 Ferrocytochrome c (R00029, EC 1.8.2.2). Catalysed by thiosulfate dehydrogenase: LQ771_02815, LQ771_06905.
- GDP-4-dehydro-6-deoxy-D-mannose <=> GDP-L-fucose. GDP-L-fucose + NADP+ <=> GDP-4-dehydro-6-deoxy-D-mannose + NADPH + H+ (R05692, EC 1.1.1.271). Catalysed by GDP-L-fucose synthase: LQ771_00030.
- Hexadecanoic acid <=> Palmitoyl-CoA. ATP + Hexadecanoic acid + CoA <=> AMP + Palmitoyl-CoA + Diphosphate (R01280, EC 6.2.1.3). Catalysed by long-chain-fatty-acid---CoA ligase: LQ771_05525.
- Ubiquinone + NADH + H+ => Ubiquinol + NAD+. Ubiquinone + NADH + H+ + 4 H+ <=> Ubiquinol + NAD+ + 4 H+ (R11945, EC 7.1.1.2). Catalysed by NADH-quinone oxidoreductase subunit A: LQ771_08735; NADH-quinone oxidoreductase subunit B: LQ771_08730; NADH-quinone oxidoreductase subunit C: LQ771_08725; NADH-quinone oxidoreductase subunit D: LQ771_08720; NADH-quinone oxidoreductase subunit E: nuoE (LQ771_08715); NADH-quinone oxidoreductase subunit F: nuoF (LQ771_08710); NADH-quinone oxidoreductase subunit G: nuoG (LQ771_08705); NADH-quinone oxidoreductase subunit H: nuoH (LQ771_08700); NADH-quinone oxidoreductase subunit I: nuoI (LQ771_08695); NADH-quinone oxidoreductase subunit J: LQ771_08690; NADH-quinone oxidoreductase subunit K: nuoK (LQ771_08685); NADH-quinone oxidoreductase subunit L: nuoL (LQ771_08680); NADH-quinone oxidoreductase subunit M: LQ771_08675; NADH-quinone oxidoreductase subunit N: nuoN (LQ771_08670).
- D-Ribose 5-phosphate <=> 5-Phospho-alpha-D-ribose 1-diphosphate. ATP + D-Ribose 5-phosphate <=> AMP + 5-Phospho-alpha-D-ribose 1-diphosphate (R01049, EC 2.7.6.1). Catalysed by ribose-phosphate pyrophosphokinase: LQ771_03075, LQ771_07165.
- 2-Oxoadipate <=> Glutaryl-CoA. 2-Oxoadipate + CoA + NAD+ <=> Glutaryl-CoA + CO2 + NADH + H+ (R01933, EC 1.2.1.-). Catalysed by dihydrolipoyl dehydrogenase: lpdA; 2-oxoglutarate dehydrogenase E2 component (dihydrolipoamide succinyltransferase): odhB.
- Malonyl-[acyl-carrier protein] + Hexadecanoyl-[acp] <=> 3-Oxostearoyl-[acp]. Hexadecanoyl-[acp] + Malonyl-[acyl-carrier protein] <=> 3-Oxostearoyl-[acp] + Acyl-carrier protein + CO2 (R07762, EC 2.3.1.179, 2.3.1.41). Catalysed by 3-oxoacyl-[acyl-carrier-protein] synthase I: fabB, LQ771_14095; 3-oxoacyl-[acyl-carrier-protein] synthase II: fabF.
- 3-Oxostearoyl-[acp] <=> (3R)-3-Hydroxyoctadecanoyl-[acyl-carrier protein]. 3-Oxostearoyl-[acp] + NADPH + H+ <=> (3R)-3-Hydroxyoctadecanoyl-[acyl-carrier protein] + NADP+ (R07763, EC 1.1.1.100). Catalysed by 3-oxoacyl-[acyl-carrier protein] reductase: fabG, LQ771_09715.
- (3R)-3-Hydroxyoctadecanoyl-[acyl-carrier protein] <=> (2E)-Octadecenoyl-[acp]. (3R)-3-Hydroxyoctadecanoyl-[acyl-carrier protein] <=> (2E)-Octadecenoyl-[acp] + H2O (R07764, EC 2.3.1.-, 4.2.1.-). Catalysed by 3-hydroxyacyl-[acyl-carrier-protein] dehydratase: fabZ.
- (2E)-Octadecenoyl-[acp] <=> Octadecanoyl-[acyl-carrier protein]. (2E)-Octadecenoyl-[acp] + NADH + H+ <=> Octadecanoyl-[acyl-carrier protein] + NAD+ (R07765, EC 1.3.1.9). Catalysed by enoyl-[acyl-carrier protein] reductase I: LQ771_06290.
- Octanoic acid <=> [Lipoyl-carrier protein E2]-N6-octanoyl-L-lysine. ATP + Octanoic acid + Lipoyl-carrier protein E2 <=> [Lipoyl-carrier protein E2]-N6-octanoyl-L-lysine + AMP + Diphosphate (R12429, EC 6.3.1.20). Catalysed by lipoate---protein ligase: LQ771_11250.
- Retinol <=> Retinal. Retinol + NAD+ <=> Retinal + NADH + H+ (R02124, EC 1.1.1.1). Catalysed by S-(hydroxymethyl)glutathione dehydrogenase / alcohol dehydrogenase: LQ771_13965; alcohol dehydrogenase, propanol-preferring: LQ771_07205.
- CoA <=> Acyl-carrier protein. CoA + Apo-[acyl-carrier protein] <=> Adenosine 3',5'-bisphosphate + Acyl-carrier protein (R01625, EC 2.7.8.-). Catalysed by 4'-phosphopantetheinyl transferase: LQ771_14935.
- Acyl-carrier protein <=> Pantetheine 4'-phosphate. Acyl-carrier protein + H2O <=> Pantetheine 4'-phosphate + Apo-[acyl-carrier protein] (R01623, EC 3.1.4.14). Catalysed by acyl carrier protein phosphodiesterase: LQ771_15810.
- Pantetheine 4'-phosphate <=> Dephospho-CoA. Dephospho-CoA + H2O <=> Pantetheine 4'-phosphate + AMP (R03036, EC 3.6.1.9). Catalysed by nucleoside triphosphate diphosphatase: mazG (LQ771_03655).
- Acetoacetyl-CoA <=> Acetoacetate. Succinyl-CoA + Acetoacetate <=> Succinate + Acetoacetyl-CoA (R00410, EC 2.8.3.5). Catalysed by 3-oxoacid CoA-transferase subunit B: LQ771_03710.
- (S)-3-Hydroxybutanoyl-CoA <=> (R)-3-Hydroxybutanoyl-CoA (R03276, EC 5.1.2.3). Catalysed by 3-hydroxyacyl-CoA dehydrogenase / enoyl-CoA hydratase / 3-hydroxybutyryl-CoA epimerase: LQ771_07990.
- (R)-3-Hydroxybutanoyl-CoA <=> Poly-beta-hydroxybutyrate. n (R)-3-Hydroxybutanoyl-CoA <=> Poly-beta-hydroxybutyrate + n CoA (R04254, EC 2.3.1.304). Catalysed by poly[(R)-3-hydroxyalkanoate] polymerase subunit PhaC: phaC (LQ771_08620); poly[(R)-3-hydroxyalkanoate] polymerase subunit PhaE: LQ771_08625.
- Poly-beta-hydroxybutyrate <=> (R)-3-((R)-3-Hydroxybutanoyloxy)butanoate. Poly-beta-hydroxybutyrate + H2O <=> Poly[(R)-3-hydroxybutanoate]x + (R)-3-((R)-3-Hydroxybutanoyloxy)butanoate (R05118, EC 3.1.1.75). Catalysed by poly(3-hydroxybutyrate) depolymerase: phaZ (LQ771_02170).
- (R)-3-((R)-3-Hydroxybutanoyloxy)butanoate <=> (R)-3-Hydroxybutanoate. (R)-3-((R)-3-Hydroxybutanoyloxy)butanoate + H2O <=> 2 (R)-3-Hydroxybutanoate (R00048, EC 3.1.1.22). Catalysed by hydroxybutyrate-dimer hydrolase: LQ771_09545.
- Propanoyl-CoA <=> 2-Methylacetoacetyl-CoA. Propanoyl-CoA + Acetyl-CoA <=> CoA + 2-Methylacetoacetyl-CoA (R00927, EC 2.3.1.16). Catalysed by acetyl-CoA acyltransferase: LQ771_07435.
- Propanoyl-CoA <=> Enzyme N6-(S-propyldihydrolipoyl)lysine. Propanoyl-CoA + Enzyme N6-(dihydrolipoyl)lysine <=> CoA + Enzyme N6-(S-propyldihydrolipoyl)lysine (R10998, EC 2.3.1.168). Catalysed by 2-oxoisovalerate dehydrogenase E2 component (dihydrolipoyl transacylase): LQ771_12445.
- L-Glutamate <=> L-Glutamine. L-Glutamine + H2O <=> L-Glutamate + Ammonia (R00256, EC 6.3.5.5). Catalysed by carbamoyl-phosphate synthase large subunit: carB; carbamoyl-phosphate synthase small subunit: carA.
- 2-Oxoglutaramate <=> 2-Oxoglutarate. 2-Oxoglutaramate + H2O <=> 2-Oxoglutarate + Ammonia (R00269, EC 3.5.1.3). Catalysed by omega-amidase: LQ771_05490.
- L-Glutamate <=> (S)-1-Pyrroline-5-carboxylate. (S)-1-Pyrroline-5-carboxylate + NAD+ + 2 H2O <=> L-Glutamate + NADH + H+ (R00707, EC 1.2.1.88). Catalysed by RHH-type transcriptional regulator, proline utilization regulon repressor / proline dehydrogenase / delta 1-pyrroline-5-carboxylate dehydrogenase: putA.
- 2-Oxoglutarate <=> L-Glutamate. L-Glutamate + NAD+ + H2O <=> 2-Oxoglutarate + Ammonia + NADH + H+ (R00243, EC 1.4.1.2). Catalysed by glutamate dehydrogenase: LQ771_04435.
- Glyoxylate <=> Glycolate. Glycolate + NADP+ <=> Glyoxylate + NADPH + H+ (R00465, EC 1.1.1.79). Catalysed by glyoxylate/hydroxypyruvate/2-ketogluconate reductase: LQ771_05275.
- (4R)-4-Hydroxy-2-oxoglutarate <=> L-erythro-4-Hydroxyglutamate. L-erythro-4-Hydroxyglutamate + 2-Oxoglutarate <=> (4R)-4-Hydroxy-2-oxoglutarate + L-Glutamate (R05052, EC 2.6.1.1). Catalysed by aspartate aminotransferase: LQ771_09515.
- L-erythro-4-Hydroxyglutamate <=> L-1-Pyrroline-3-hydroxy-5-carboxylate. L-1-Pyrroline-3-hydroxy-5-carboxylate + NAD+ + 2 H2O <=> L-erythro-4-Hydroxyglutamate + NADH + H+ (R04444, EC 1.2.1.88). Catalysed by RHH-type transcriptional regulator, proline utilization regulon repressor / proline dehydrogenase / delta 1-pyrroline-5-carboxylate dehydrogenase: putA.
- L-erythro-4-Hydroxyglutamate <=> L-1-Pyrroline-3-hydroxy-5-carboxylate. L-1-Pyrroline-3-hydroxy-5-carboxylate + NADP+ + 2 H2O <=> L-erythro-4-Hydroxyglutamate + NADPH + H+ (R04445, EC 1.2.1.88). Catalysed by RHH-type transcriptional regulator, proline utilization regulon repressor / proline dehydrogenase / delta 1-pyrroline-5-carboxylate dehydrogenase: putA.
- L-erythro-4-Hydroxyglutamate <=> L-4-Hydroxyglutamate semialdehyde. L-erythro-4-Hydroxyglutamate + NADH + H+ <=> L-4-Hydroxyglutamate semialdehyde + NAD+ + H2O (R05051, EC 1.2.1.88). Catalysed by RHH-type transcriptional regulator, proline utilization regulon repressor / proline dehydrogenase / delta 1-pyrroline-5-carboxylate dehydrogenase: putA.
- Glyoxylate <=> Glycolate. Glycolate + Acceptor <=> Glyoxylate + Reduced acceptor (R00476, EC 1.1.99.14). Catalysed by glycolate dehydrogenase iron-sulfur subunit: LQ771_00785.
- Glycine <=> L-2-Amino-3-oxobutanoic acid. Acetyl-CoA + Glycine <=> CoA + L-2-Amino-3-oxobutanoic acid (R00371, EC 2.3.1.29). Catalysed by glycine C-acetyltransferase: kbl (LQ771_09450).
- Glycine <=> L-Threonine. L-Threonine <=> Glycine + Acetaldehyde (R00751, EC 4.1.2.48). Catalysed by threonine aldolase: ltaE (LQ771_02160).
- L-Threonine <=> L-2-Amino-3-oxobutanoic acid. L-Threonine + NAD+ <=> L-2-Amino-3-oxobutanoic acid + NADH + H+ (R01465, EC 1.1.1.103). Catalysed by threonine 3-dehydrogenase: tdh (LQ771_09445).
- Acetate <=> Acetyl adenylate. ATP + Acetate <=> Diphosphate + Acetyl adenylate (R00316, EC 6.2.1.1). Catalysed by acetyl-CoA synthetase: acs.
- Acetyl adenylate <=> Acetyl-CoA. Acetyl adenylate + CoA <=> AMP + Acetyl-CoA (R00236, EC 6.2.1.1). Catalysed by acetyl-CoA synthetase: acs.
- Acetaldehyde <=> Acetate. Acetaldehyde + NAD+ + H2O <=> Acetate + NADH + H+ (R00710, EC 1.2.1.3). Catalysed by aldehyde dehydrogenase (NAD+): LQ771_08375.
- Acetyl phosphate <=> Acetate. Acetyl phosphate + H2O <=> Acetate + Orthophosphate (R00317, EC 3.6.1.7). Catalysed by acylphosphatase: LQ771_03025.
- Pyruvate <=> Acetyl-CoA. Pyruvate + CoA + NAD+ <=> Acetyl-CoA + CO2 + NADH + H+ (R00209, EC 1.2.1.104). Catalysed by pyruvate dehydrogenase E1 component: aceE (LQ771_00415); dihydrolipoyl dehydrogenase: lpdA; pyruvate dehydrogenase E2 component (dihydrolipoyllysine-residue acetyltransferase): aceF (LQ771_00545).
- Pyruvate <=> L-Cysteine. L-Cysteine + H2O <=> Hydrogen sulfide + Pyruvate + Ammonia (R00782, EC 4.4.1.1, 4.4.1.28). Catalysed by cystathionine gamma-lyase: LQ771_12150; L-cysteine desulfidase: LQ771_06955.
- L-Cystine <=> Thiocysteine. L-Cystine + H2O <=> Pyruvate + Ammonia + Thiocysteine (R02408, EC 4.4.1.1). Catalysed by cystathionine gamma-lyase: LQ771_12150.
- L-Cysteate <=> 3-Sulfopyruvate. L-Cysteate + 2-Oxoglutarate <=> 3-Sulfopyruvate + L-Glutamate (R02433, EC 2.6.1.1). Catalysed by aspartate aminotransferase: LQ771_09515.
- D-Alanine <=> D-Alanyl-D-alanine. ATP + 2 D-Alanine <=> ADP + Orthophosphate + D-Alanyl-D-alanine (R01150, EC 6.3.2.4). Catalysed by D-alanine-D-alanine ligase: LQ771_01595.
- Pyruvate <=> Mercaptopyruvate. Mercaptopyruvate + Thioredoxin <=> Hydrogen sulfide + Pyruvate + Thioredoxin disulfide (R03105, EC 2.8.1.2). Catalysed by thiosulfate/3-mercaptopyruvate sulfurtransferase: LQ771_04260.
- L-Cysteine <=> D-Cysteine (R00903, EC 5.1.1.10). Catalysed by amino-acid racemase: LQ771_09250.
- Pyruvate <=> Acetate. Pyruvate + Ubiquinone + H2O <=> Acetate + Ubiquinol + CO2 (R03145, EC 1.2.5.1). Catalysed by pyruvate dehydrogenase (quinone): LQ771_00350.
- 3-Sulfinylpyruvate <=> 3-Sulfino-L-alanine. 3-Sulfino-L-alanine + 2-Oxoglutarate <=> 3-Sulfinylpyruvate + L-Glutamate (R02619, EC 2.6.1.1). Catalysed by aspartate aminotransferase: LQ771_09515.
- Mercaptopyruvate <=> L-Cysteine. L-Cysteine + 2-Oxoglutarate <=> Mercaptopyruvate + Glutamate (R00896, EC 2.6.1.1). Catalysed by aspartate aminotransferase: LQ771_09515.
- Phosphoenolpyruvate <=> Pyruvate. Nucleoside triphosphate + Pyruvate <=> NDP + Phosphoenolpyruvate (R02320, EC 2.7.1.40). Catalysed by pyruvate kinase: pyk.
- Oxaloacetate <=> L-Aspartate. L-Aspartate + H2O + Oxygen <=> Oxaloacetate + Ammonia + Hydrogen peroxide (R00357, EC 1.4.3.16). Catalysed by L-aspartate oxidase: LQ771_07015.
- 2-Oxoglutarate <=> Succinyl-CoA. 2-Oxoglutarate + CoA + NAD+ <=> Succinyl-CoA + CO2 + NADH + H+ (R08549, EC 1.2.1.105). Catalysed by 2-oxoglutarate dehydrogenase E1 component: LQ771_08555; dihydrolipoyl dehydrogenase: lpdA; 2-oxoglutarate dehydrogenase E2 component (dihydrolipoamide succinyltransferase): odhB.
- L-Glutamine <=> D-Glutamine (R00579, EC 5.1.1.10). Catalysed by amino-acid racemase: LQ771_09250.
- 5'-Methylthioadenosine <=> 5'-S-Methyl-5'-thioinosine. 5'-Methylthioadenosine + H2O <=> 5'-S-Methyl-5'-thioinosine + Ammonia (R09660, EC 3.5.4.31). Catalysed by 5-methylthioadenosine/S-adenosylhomocysteine deaminase: LQ771_08985.
- 5'-S-Methyl-5'-thioinosine <=> S-Methyl-5-thio-D-ribose 1-phosphate. 5'-S-Methyl-5'-thioinosine + Orthophosphate <=> Hypoxanthine + S-Methyl-5-thio-D-ribose 1-phosphate (R09668, EC 2.4.2.44). Catalysed by 5'-methylthioinosine phosphorylase: LQ771_07895.
- 2-Methylprop-2-enoyl-CoA <=> (S)-3-Hydroxyisobutyryl-CoA. 2-Methylprop-2-enoyl-CoA + H2O <=> (S)-3-Hydroxyisobutyryl-CoA (R04224, EC 4.2.1.17). Catalysed by 3-hydroxyacyl-CoA dehydrogenase / enoyl-CoA hydratase / 3-hydroxybutyryl-CoA epimerase: LQ771_07990.
- (S)-Methylmalonate semialdehyde <=> Methylmalonate. (S)-Methylmalonate semialdehyde + NAD+ + H2O <=> Methylmalonate + NADH + H+ (R03869, EC 1.2.1.3). Catalysed by aldehyde dehydrogenase (NAD+): LQ771_08375.
- 2-Methylpropanoyl-CoA <=> [Dihydrolipoyllysine-residue (2-methylpropanoyl)transferase] S-(2-methylpropanoyl)dihydrolipoyllysine. 2-Methylpropanoyl-CoA + Enzyme N6-(dihydrolipoyl)lysine <=> CoA + [Dihydrolipoyllysine-residue (2-methylpropanoyl)transferase] S-(2-methylpropanoyl)dihydrolipoyllysine (R02662, EC 2.3.1.168). Catalysed by 2-oxoisovalerate dehydrogenase E2 component (dihydrolipoyl transacylase): LQ771_12445.
- (9Z,12Z,15Z)-Octadecatrienoic acid <=> Phosphatidylcholine. Phosphatidylcholine + H2O <=> 1-Acyl-sn-glycero-3-phosphocholine + (9Z,12Z,15Z)-Octadecatrienoic acid (R07859, EC 3.1.1.4). Catalysed by phospholipase A1/A2: LQ771_10880.
- (9Z,12Z,15Z)-Octadecatrienoic acid <=> Phosphatidylcholine. Phosphatidylcholine + H2O <=> 2-Acyl-sn-glycero-3-phosphocholine + (9Z,12Z,15Z)-Octadecatrienoic acid (R07860, EC 3.1.1.32). Catalysed by phospholipase A1/A2: LQ771_10880.
- Phenylpyruvate <=> 2-Hydroxyphenylacetate. Phenylpyruvate + Oxygen <=> 2-Hydroxyphenylacetate + CO2 (R01372, EC 1.13.11.27). Catalysed by 4-hydroxyphenylpyruvate dioxygenase: hppD.
- 2-Phenylacetamide <=> Phenylacetic acid. 2-Phenylacetamide + H2O <=> Phenylacetic acid + Ammonia (R02540, EC 3.5.1.4). Catalysed by amidase: LQ771_03375.
- 3-Fumarylpyruvate <=> Fumarate + Pyruvate. 3-Fumarylpyruvate + H2O <=> Fumarate + Pyruvate (R01085, EC 3.7.1.20). Catalysed by fumarylpyruvate hydrolase: LQ771_01140.
- L-Phenylalanine <=> L-Tyrosine. Tetrahydrobiopterin + L-Phenylalanine + Oxygen <=> Dihydrobiopterin + L-Tyrosine + H2O (R01795, EC 1.14.16.1). Catalysed by phenylalanine-4-hydroxylase: phhA (LQ771_14840).
- Mandelonitrile <=> Prunasin. Prunasin + H2O <=> Mandelonitrile + D-Glucose (R02558, EC 3.2.1.21). Catalysed by beta-glucosidase: LQ771_10165.
- Prunasin <=> Amygdalin. Prunasin + D-Glucose <=> Amygdalin + H2O (R02985, EC 3.2.1.21). Catalysed by beta-glucosidase: LQ771_10165.
- Quercetin <=> Isoquercitrin. Isoquercitrin + H2O <=> Quercetin + beta-D-Glucose (R13065, EC 3.2.1.21). Catalysed by beta-glucosidase: LQ771_10165.
- Itaconate <=> Itaconyl-CoA. ATP + Itaconate + CoA <=> ADP + Orthophosphate + Itaconyl-CoA (R02404, EC 6.2.1.5). Catalysed by succinyl-CoA synthetase alpha subunit: sucD; succinyl-CoA synthetase beta subunit: sucC.
- 2-Aminomuconate <=> gamma-Oxalocrotonate. 2-Aminomuconate + H2O <=> gamma-Oxalocrotonate + Ammonia (R03887, EC 3.5.99.5). Catalysed by 2-aminomuconate deaminase: LQ771_09730.
- D-Fructose 6-phosphate <=> D-Fructose 1,6-bisphosphate. Diphosphate + D-Fructose 6-phosphate <=> Orthophosphate + D-Fructose 1,6-bisphosphate (R00764, EC 2.7.1.90). Catalysed by ATP-dependent phosphofructokinase / diphosphate-dependent phosphofructokinase: LQ771_13050.
- GTP <=> GMP. GTP + H2O <=> GMP + Diphosphate (R00426, EC 3.6.1.9). Catalysed by nucleoside triphosphate diphosphatase: mazG.
- GTP <=> Guanosine 3'-diphosphate 5'-triphosphate. ATP + GTP <=> AMP + Guanosine 3'-diphosphate 5'-triphosphate (R00429, EC 2.7.6.5). Catalysed by GTP pyrophosphokinase: LQ771_02390; GTP diphosphokinase / guanosine-3',5'-bis(diphosphate) 3'-diphosphatase: LQ771_01015.
- Guanosine 3'-diphosphate 5'-triphosphate <=> Guanosine 3',5'-bis(diphosphate). Guanosine 3'-diphosphate 5'-triphosphate + H2O <=> Guanosine 3',5'-bis(diphosphate) + Orthophosphate (R03409, EC 3.6.1.11, 3.6.1.40). Catalysed by exopolyphosphatase / guanosine-5'-triphosphate,3'-diphosphate pyrophosphatase: LQ771_04820.
- Guanosine 3',5'-bis(diphosphate) <=> GDP. Guanosine 3',5'-bis(diphosphate) + H2O <=> GDP + Diphosphate (R00336, EC 3.1.7.2). Catalysed by GTP diphosphokinase / guanosine-3',5'-bis(diphosphate) 3'-diphosphatase: LQ771_01015.
- GDP <=> GTP. GTP + Pyruvate <=> GDP + Phosphoenolpyruvate (R00430, EC 2.7.1.40). Catalysed by pyruvate kinase: pyk.
- GTP <=> 3',5'-Cyclic GMP. GTP <=> 3',5'-Cyclic GMP + Diphosphate (R00434, EC 4.6.1.1). Catalysed by adenylate cyclase: LQ771_10240.
- Guanine <=> GMP. GMP + Diphosphate <=> Guanine + 5-Phospho-alpha-D-ribose 1-diphosphate (R01229, EC 2.4.2.8). Catalysed by hypoxanthine phosphoribosyltransferase: LQ771_07900.
- Xanthine <=> Xanthosine 5'-phosphate. Xanthosine 5'-phosphate + Diphosphate <=> Xanthine + 5-Phospho-alpha-D-ribose 1-diphosphate (R02142, EC 2.4.2.8). Catalysed by hypoxanthine phosphoribosyltransferase: LQ771_07900.
- Xanthosine 5'-phosphate <=> Xanthosine. Xanthosine 5'-phosphate + H2O <=> Xanthosine + Orthophosphate (R02719, EC 3.1.3.5). Catalysed by 5'-nucleotidase: LQ771_04445; 5'/3'-nucleotidase: surE.
- dGTP <=> dGMP. dGTP + H2O <=> dGMP + Diphosphate (R01855, EC 3.6.1.-). Catalysed by XTP/dITP diphosphohydrolase: rdgB (LQ771_00900).
- Deoxyguanosine <=> dGMP. dGMP + H2O <=> Deoxyguanosine + Orthophosphate (R01968, EC 3.1.3.5). Catalysed by 5'-nucleotidase: LQ771_04445; 5'/3'-nucleotidase: surE.
- Dihydrofolate <=> Folate. Dihydrofolate + NAD+ <=> Folate + NADH + H+ (R02235, EC 1.5.1.3). Catalysed by dihydrofolate reductase: LQ771_03735.
- Folate <=> Tetrahydrofolate. Tetrahydrofolate + 2 NAD+ <=> Folate + 2 NADH + 2 H+ (R00937, EC 1.5.1.3). Catalysed by dihydrofolate reductase: LQ771_03735.
- Folinic acid <=> 5,10-Methenyltetrahydrofolate. ATP + Folinic acid + H+ <=> ADP + Orthophosphate + 5,10-Methenyltetrahydrofolate (R02301, EC 6.3.3.2). Catalysed by 5-formyltetrahydrofolate cyclo-ligase: LQ771_00830.
- Tetrahydrofolate <=> 10-Formyltetrahydrofolate. L-Methionyl-tRNA + 10-Formyltetrahydrofolate <=> Tetrahydrofolate + N-Formylmethionyl-tRNA (R03940, EC 2.1.2.9). Catalysed by methionyl-tRNA formyltransferase: fmt (LQ771_15535).
- Tetrahydrofolate <=> 5,10-Methenyltetrahydrofolate. 5'-Phosphoribosylglycinamide + 5,10-Methenyltetrahydrofolate + H2O <=> 5'-Phosphoribosyl-N-formylglycinamide + Tetrahydrofolate (R04326, EC 2.1.2.2). Catalysed by phosphoribosylglycinamide formyltransferase 1: purN.
- Folate <=> Tetrahydrofolate. Tetrahydrofolate + 2 NADP+ <=> Folate + 2 NADPH + 2 H+ (R00940, EC 1.5.1.3). Catalysed by dihydrofolate reductase: LQ771_03735.
- Dihydrofolate <=> Folate. Dihydrofolate + NADP+ <=> Folate + NADPH + H+ (R02236, EC 1.5.1.3). Catalysed by dihydrofolate reductase: LQ771_03735.
- Thiosulfate <=> Sulfite. Thiosulfate + Cyanide ion <=> Sulfite + Thiocyanate (R01931, EC 2.8.1.1). Catalysed by thiosulfate/3-mercaptopyruvate sulfurtransferase: LQ771_04260.
- P1,P4-Bis(5'-adenosyl)tetraphosphate <=> ADP. P1,P4-Bis(5'-adenosyl)tetraphosphate + H2O <=> 2 ADP (R00125, EC 3.6.1.41). Catalysed by bis(5'-nucleosyl)-tetraphosphatase (symmetrical): LQ771_01635.
- AMP <=> Adenine. AMP + H2O <=> Adenine + D-Ribose 5-phosphate (R00182, EC 3.2.2.4). Catalysed by AMP nucleosidase: LQ771_00345; pyrimidine/purine-5'-nucleotide nucleosidase: ppnN (LQ771_03965).
- AMP <=> Adenosine. ATP + Adenosine <=> ADP + AMP (R00185, EC 2.7.1.20). Catalysed by adenosine kinase: LQ771_12925.
- Adenosine <=> Adenine. Adenosine + Orthophosphate <=> Adenine + alpha-D-Ribose 1-phosphate (R01561, EC 2.4.2.1). Catalysed by purine-nucleoside/S-methyl-5'-thioadenosine phosphorylase / adenosine deaminase: pgeF.
- AMP <=> Adenine. AMP + Diphosphate <=> Adenine + 5-Phospho-alpha-D-ribose 1-diphosphate (R00190, EC 2.4.2.7). Catalysed by adenine phosphoribosyltransferase: LQ771_02050.
- ATP <=> AMP. ATP + H2O <=> AMP + Diphosphate (R00087, EC 3.6.1.9). Catalysed by nucleoside triphosphate diphosphatase: mazG.
- ATP <=> 3',5'-Cyclic AMP. ATP <=> 3',5'-Cyclic AMP + Diphosphate (R00089, EC 4.6.1.1). Catalysed by adenylate cyclase: LQ771_10240.
- dATP <=> dADP. dATP + Pyruvate <=> dADP + Phosphoenolpyruvate (R01138, EC 2.7.1.40). Catalysed by pyruvate kinase: pyk.
- dADP <=> dAMP. ATP + dAMP <=> ADP + dADP (R01547, EC 2.7.4.3). Catalysed by adenylate kinase: LQ771_13045.
- dAMP <=> Deoxyadenosine. dAMP + H2O <=> Deoxyadenosine + Orthophosphate (R02088, EC 3.1.3.5). Catalysed by 5'-nucleotidase: LQ771_04445; 5'/3'-nucleotidase: surE.
- Methanethiol <=> Dimethyl sulfide. S-Adenosyl-L-methionine + Methanethiol <=> S-Adenosyl-L-homocysteine + Dimethyl sulfide (R11546, EC 2.1.1.334). Catalysed by methanethiol S-methyltransferase: LQ771_13285.
- L-Methionine <=> Methanethiol. L-Methionine + H2O <=> Methanethiol + Ammonia + 2-Oxobutanoate (R00654, EC 4.4.1.11). Catalysed by methionine-gamma-lyase: LQ771_10730.
- L-Methionine <=> L-Methionine S-oxide. L-Methionine + Thioredoxin disulfide + H2O <=> L-Methionine S-oxide + Thioredoxin (R02025, EC 1.8.4.14). Catalysed by L-methionine (R)-S-oxide reductase: LQ771_00205.
